tRNA Charging in an organism or community that the file does not name
Subsystem of iAP1008 (ZenglerLab/AspergillusGEM), a genome-scale metabolic model of an organism or community that the file does not name. It holds 34 reactions and 39 genes.

- L-Alanine + ATP + TRNA(Ala) -> L-Alanyl-tRNA(Ala) + AMP + Diphosphate in the _c. Alanyl-tRNA synthetase (EC 6.1.1.7), encoded by APT_5492.
- L-Arginine + ATP + TRNA(Arg) -> AMP + L-Arginyl-tRNA(Arg) + Diphosphate in the _c. Arginyl-tRNA synthetase (EC 6.1.1.19), encoded by APT_2348.
- L-Arginine + ATP + TRNA(Arg) -> AMP + L-Arginyl-tRNA(Arg) + Diphosphate in the _m. Arginyl tRNA synthetase  mitochondrial (EC 6.1.1.19), encoded by APT_2348.
- L-Asparagine + ATP + TRNA(Asn) -> AMP + L-Asparaginyl-tRNA(Asn) + Diphosphate in the _c. Asparaginyl-tRNA synthetase (EC 6.1.1.22), encoded by APT_5974 or APT_6463 or APT_2215.
- L-Asparagine + ATP -> AMP + L-Asparaginyl-tRNA(Asn) + Diphosphate in the _m. Asparaginyl tRNA synthetase  miotchondrial (EC 6.1.1.22), encoded by APT_5974 or APT_6463 or APT_2215.
- L-Aspartate + ATP + TRNA(Asp) -> AMP + L-Aspartyl-tRNA(Asp) + Diphosphate in the _m. Aspartyl tRNA synthetase  mitochondrial (EC 6.1.1.12, 6.1.1.23), encoded by APT_4303 or APT_2435 or APT_6463 or APT_2215.
- ATP + L-Cysteine + TRNA(Cys) -> AMP + L-Cysteinyl-tRNA(Cys) + Diphosphate in the _c. Cysteinyl-tRNA synthetase (EC 6.1.1.15, 6.1.1.16), encoded by APT_1585.
- ATP + L-Glutamine -> AMP + L-Glutaminyl-tRNA(Gln) + Diphosphate in the _c. Glutaminyl-tRNA synthetase (EC 6.1.1.18), encoded by APT_11196 or APT_1091.
- ATP + L-Glutamate -> AMP + L-Glutamyl-tRNA(Glu) + Diphosphate in the _c. Glutamyl-tRNA synthetase (EC 6.1.1, 6.1.1.17, 6.1.1.24), encoded by APT_1182 or APT_11196.
- ATP + L-Glutamate + TRNA (Glu) -> AMP + L-Glutamyl-tRNA(Glu) + Diphosphate in the _m. Glutamyl tRNA synthetase  mitochondrial (EC 6.1.1, 6.1.1.17, 6.1.1.24), encoded by APT_1182 or APT_11196.
- ATP + Glycine -> AMP + Glycyl-tRNA(Gly) + Diphosphate in the _c. Glycyl-tRNA synthetase (EC 6.1.1.14), encoded by APT_6898 or APT_6898.
- ATP + L-Histidine -> AMP + L-Histidyl-tRNA(His) + Diphosphate in the _c. Histidyl-tRNA synthetase (EC 6.1.1.21), encoded by APT_9742.
- ATP + L-Histidine + TRNA(His) -> AMP + L-Histidyl-tRNA(His) + Diphosphate in the _m. Histidyl tRNA synthetase  mitochondrial (EC 6.1.1.21), encoded by APT_2508.
- ATP + L-Isoleucine -> AMP + L-Isoleucyl-tRNA(Ile) + Diphosphate in the _c. Isoleucyl-tRNA synthetase (EC 6.1.1.5), encoded by APT_4188.
- ATP + L-Isoleucine + TRNA(Ile) -> AMP + L-Isoleucyl-tRNA(Ile) + Diphosphate in the _m. Isoleucyl tRNA synthetase  mitochondrial (EC 6.1.1.5), encoded by APT_4989 or APT_4989.
- ATP + L-Leucine -> AMP + L-Leucyl-tRNA(Leu) + Diphosphate in the _c. Leucyl-tRNA synthetase (EC 6.1.1.4), encoded by APT_3922 or APT_9173.
- ATP + L-Leucine + TRNA(Leu) -> AMP + L-Leucyl-tRNA(Leu) + Diphosphate in the _m. Leucyl tRNA synthetase  mitochondrial (EC 6.1.1.4), encoded by APT_3922 or APT_9173.
- ATP + L-Lysine + TRNA(Lys) -> AMP + L-Lysine-tRNA (Lys) + Diphosphate in the _c. Lysyl-tRNA synthetase (EC 6.1.1.6), encoded by APT_4041 or APT_4041 or APT_4041.
- ATP + L-Lysine + TRNA(Lys) -> AMP + L-Lysine-tRNA (Lys) + Diphosphate in the _m. Lysyl tRNA synthetase  mitochondrial (EC 6.1.1.6), encoded by APT_3751 or APT_2565.
- ATP + L-Methionine -> AMP + L-Methionyl-tRNA (Met) + Diphosphate in the _c. Methionyl-tRNA synthetase (EC 6.1.1.10), encoded by APT_4345 or APT_5966.
- ATP + L-Methionine + TRNA(Met) -> AMP + L-Methionyl-tRNA (Met) + Diphosphate in the _m. Methionyl tRNA synthetase  mitochondrial (EC 6.1.1.10), encoded by APT_4345 or APT_5966.
- 10-Formyltetrahydrofolate + L-Methionyl-tRNA (Met) -> N-Formylmethionyl-tRNA + H+ + 5,6,7,8-Tetrahydrofolate in the _m. Methionyl tRNA formyltransferase  mitochondrial (EC 2.1.2.9), encoded by APT_10491.
- ATP + L-Phenylalanine + TRNA(Phe) -> AMP + L-Phenylalanyl-tRNA(Phe) + Diphosphate in the _c. Phenylalanyl-tRNA synthetase (EC 6.1.1.20), encoded by APT_4525 and APT_3441.
- ATP + L-Phenylalanine + TRNA(Phe) -> AMP + L-Phenylalanyl-tRNA(Phe) + Diphosphate in the _m. Phenylalanyl tRNA synthetase  mitochondrial (EC 6.1.1.20), encoded by APT_3785.
- ATP + L-Proline -> AMP + Diphosphate + L-Prolyl-tRNA(Pro) in the _c. Prolyl-tRNA synthetase (EC 6.1.1.15), encoded by APT_1198.
- ATP + L-Serine -> AMP + Diphosphate + L-Seryl-tRNA(Ser) in the _c. Seryl-tRNA synthetase (EC 6.1.1.11), encoded by APT_7513 or APT_5213.
- ATP + L-Threonine -> AMP + Diphosphate + L-Threonyl-tRNA(Thr) in the _c. Threonyl-tRNA synthetase (EC 6.1.1.3), encoded by APT_4371 or APT_491.
- ATP + L-Threonine + TRNA(Thr) -> AMP + Diphosphate + L-Threonyl-tRNA(Thr) in the _m. Threonyl tRNA synthetase  mitochondrial (EC 6.1.1.3), encoded by APT_4371 or APT_491.
- ATP + TRNA(Trp) + L-Tryptophan -> AMP + Diphosphate + L-Tryptophanyl-tRNA(Trp) in the _c. Tryptophanyl-tRNA synthetase (EC 6.1.1.2), encoded by APT_10249 and APT_3724.
- ATP + TRNA(Trp) + L-Tryptophan -> AMP + Diphosphate + L-Tryptophanyl-tRNA(Trp) in the _m. Tryptophanyl tRNA synthetase  mitochondrial (EC 6.1.1.2), encoded by APT_3724 and APT_455 and APT_9474.
- ATP + TRNA(Tyr) + L-Tyrosine -> AMP + Diphosphate + L-Tyrosyl-tRNA(Tyr) in the _c. Tyrosyl-tRNA synthetase (EC 6.1.1.1), encoded by APT_138 or APT_4301.
- ATP + TRNA(Tyr) + L-Tyrosine -> AMP + Diphosphate + L-Tyrosyl-tRNA(Tyr) in the _m. Tyrosyl tRNA synthetase  mitochondrial (EC 6.1.1.1), encoded by APT_138 or APT_4301.
- ATP + TRNA(Val) + L-Valine -> AMP + Diphosphate + L-Valyl-tRNA(Val) in the _c. Valyl-tRNA synthetase (EC 6.1.1.9), encoded by APT_5498 or APT_5498.
- ATP + TRNA(Val) + L-Valine -> AMP + Diphosphate + L-Valyl-tRNA(Val) in the _m. Valyl tRNA synthetase  mitochondrial (EC 6.1.1.9), encoded by APT_5498 or APT_5498.

Genes: APT_5492, APT_2348, APT_5974, APT_6463, APT_2215, APT_4303, APT_2435, APT_1585, APT_10491, APT_11196, APT_1091, APT_1182, APT_6898, APT_9742, APT_2508, APT_4188, APT_4989, APT_3922, APT_9173, APT_4041, APT_3751, APT_2565, APT_4345, APT_5966, APT_4525, APT_3441, APT_3785, APT_1198, APT_7513, APT_5213, APT_4371, APT_491, APT_10249, APT_3724, APT_455, APT_9474, APT_138, APT_4301, APT_5498